sco_target_model_sco (kaist-sbml/gem): Metabolism of xenobiotics by cytochrome P450
Organism: Streptomyces coelicolor A3(2)
19 reactions and 6 genes.

1. glutathione-S-transferase (R09409)
   Aflatoxin <=> Aflatoxin + Reduced glutathione  (cytoplasm)
   Genes: SCO2035 or SCO0777 or SCO2634 or SCO1869 or SCO1544 or SCO5993

2. 2,3-dihydro-2-S-glutathionyl-3-hydroxy bromobenzene glutathione-lyase (epoxide-forming) (R07070)
   Bromobenzene-2,3-oxide + Reduced glutathione <=> 2,3-Dihydro-2-S-glutathionyl-3-hydroxy  (cytoplasm)
   Genes: SCO2035 or SCO0777 or SCO2634 or SCO1869 or SCO1544 or SCO5993

3. (1R)-glutathionyl-(2R)-hydroxy-1,2-dihydronaphthalene glutathione-lyase (epoxide-forming) (R07003)
   Reduced glutathione + naphthalene 1,2-oxide <=> (1R)-Glutathionyl-(2R)-hydroxy-1,2-dihydronaphthalene  (cytoplasm)
   Genes: SCO2035 or SCO0777 or SCO2634 or SCO1869 or SCO1544 or SCO5993

4. (1S)-hydroxy-(2S)-glutathionyl-1,2-dihydronaphthalene glutathione-lyase (epoxide-forming) (R07004)
   Reduced glutathione + naphthalene 1,2-oxide <=> (1S)-Hydroxy-(2S)-glutathionyl-1,2-dihydronaphthalene  (cytoplasm)
   Genes: SCO2035 or SCO0777 or SCO2634 or SCO1869 or SCO1544 or SCO5993

5. trichloroethene:glutathione S-(1,2-dichlorovinyl)transferase (R07100)
   S-(1,2-Dichlorovinyl)glutathione + H+ + Chloride <=> Trichloroethene + Reduced glutathione  (cytoplasm)
   Genes: SCO2035 or SCO0777 or SCO2634 or SCO1869 or SCO1544 or SCO5993

6. 1-nitro-7-hydroxy-8-glutathionyl-7,8-dihydronaphthalene glutathione-lyase (epoxide-forming) (R07023)
   1-Nitronaphthalene-7,8-oxide + Reduced glutathione <=> 1-Nitro-7-hydroxy-8-glutathionyl-7,8-dihydronaphthalene  (cytoplasm)
   Genes: SCO2035 or SCO0777 or SCO2634 or SCO1869 or SCO1544 or SCO5993

7. 1-nitro-5-glutathionyl-6-hydroxy-5,6-dihydronaphthalene glutathione-lyase (epoxide-forming) (R07026)
   1-Nitronaphthalene-5,6-oxide + Reduced glutathione <=> 1-Nitro-5-glutathionyl-6-hydroxy-5,6-dihydronaphthalene  (cytoplasm)
   Genes: SCO2035 or SCO0777 or SCO2634 or SCO1869 or SCO1544 or SCO5993

8. 1-nitro-5-hydroxy-6-glutathionyl-5,6-dihydronaphthalene glutathione-lyase (epoxide-forming) (R07025)
   1-Nitronaphthalene-5,6-oxide + Reduced glutathione <=> 1-Nitro-5-hydroxy-6-glutathionyl-5,6-dihydronaphthalene  (cytoplasm)
   Genes: SCO2035 or SCO0777 or SCO2634 or SCO1869 or SCO1544 or SCO5993

9. 1-nitro-7-glutathionyl-8-hydroxy-7,8-dihydronaphthalene glutathione-lyase (epoxide-forming) (R07024)
   1-Nitronaphthalene-7,8-oxide + Reduced glutathione <=> 1-Nitro-7-glutathionyl-8-hydroxy-7,8-dihydronaphthalene  (cytoplasm)
   Genes: SCO2035 or SCO0777 or SCO2634 or SCO1869 or SCO1544 or SCO5993

10. 2-bromoacetaldehyde:glutathione S-(formylmethyl)transferase (R07116)
   S-(Formylmethyl)glutathione + Hydrobromic + H+ <=> Reduced glutathione + 2-Bromoacetaldehyde  (cytoplasm)
   Genes: SCO2035 or SCO0777 or SCO2634 or SCO1869 or SCO1544 or SCO5993

11. 1,2-dibromoethane:glutathione ethylenetransferase (episulfonium-forming) (R07113)
   H+ + 2 Hydrobromic + Glutathione <=> 1,2-Dibromoethane + Reduced glutathione  (cytoplasm)
   Genes: SCO2035 or SCO0777 or SCO2634 or SCO1869 or SCO1544 or SCO5993

12. 7,8-dihydro-7-hydroxy-8-S-glutathionyl-benzo[a]pyrene hydrolase (R07084)
   H2O + 7,8-Dihydro-7-hydroxy-8-S-glutathionyl-benzo[a]pyrene <=> Reduced glutathione + Benzo[a]pyrene-7,8-diol  (cytoplasm)
   Genes: SCO2035 or SCO0777 or SCO2634 or SCO1869 or SCO1544 or SCO5993

13. (1R)-hydroxy-(2R)-glutathionyl-1,2-dihydronaphthalene glutathione-lyase (epoxide-forming) (R07002)
   Reduced glutathione + (1R,2S)-Naphthalene <=> (1R)-Hydroxy-(2R)-glutathionyl-1,2-dihydronaphthalene  (cytoplasm)
   Genes: SCO2035 or SCO0777 or SCO2634 or SCO1869 or SCO1544 or SCO5993

14. 1,1-dichloroethylene-epoxide:glutathione S-(chloroepoxyethyl)transferase [2-(S-glutathionyl)acetyl-chloride-forming] (R07092)
   H+ + 2-(S-Glutathionyl)acetyl + Chloride <=> 1,1-Dichloroethylene + Reduced glutathione  (cytoplasm)
   Genes: SCO2035 or SCO0777 or SCO2634 or SCO1869 or SCO1544 or SCO5993

15. chloroacetyl-chloride:glutathione S-chloroacetyltransferase (R07093)
   S-(2-Chloroacetyl)glutathione + Chloride + H+ <=> Chloroacetyl + Reduced glutathione  (cytoplasm)
   Genes: SCO2035 or SCO0777 or SCO2634 or SCO1869 or SCO1544 or SCO5993

16. S-(2,2-dichloro-1-hydroxy)ethyl-glutathione 2,2-dichloroacetaldehyde-lyase (glutathione-forming) (R07091)
   Reduced glutathione + 2,2-Dichloroacetaldehyde <=> S-(2,2-Dichloro-1-hydroxy)ethyl  (cytoplasm)
   Genes: SCO2035 or SCO0777 or SCO2634 or SCO1869 or SCO1544 or SCO5993

17. 2-(S-glutathionyl)acetyl-chloride:glutathione 2-(S-glutathionyl)acetyltransferase (R07094)
   2-(S-Glutathionyl)acetyl + Chloride + H+ <=> 2-(S-Glutathionyl)acetyl + Reduced glutathione  (cytoplasm)
   Genes: SCO2035 or SCO0777 or SCO2634 or SCO1869 or SCO1544 or SCO5993

18. 3,4-dihydro-3-hydroxy-4-S-glutathionyl bromobenzene glutathione-lyase (epoxide-forming) (R07069)
   Bromobenzene-3,4-oxide + Reduced glutathione <=> 3,4-Dihydro-3-hydroxy-4-S-glutathionyl  (cytoplasm)
   Genes: SCO2035 or SCO0777 or SCO2634 or SCO1869 or SCO1544 or SCO5993

19. 4,5-dihydro-4-hydroxy-5-S-glutathionyl-benzo[a]pyrene glutathione-lyase (epoxide-forming) (R07083)
   Reduced glutathione + Benzo[a]pyrene-4,5-oxide <=> 4,5-Dihydro-4-hydroxy-5-S-glutathionyl-benzo[a]pyrene  (cytoplasm)
   Genes: SCO2035 or SCO0777 or SCO2634 or SCO1869 or SCO1544 or SCO5993

Genes: SCO2035, SCO0777, SCO2634, SCO1869, SCO1544, SCO5993